# Cardiolipin Biosynthesis CL(8:0/10:0/11:0/23:0) (SMP0304162)

Organism: Mus musculus
Category: Metabolite Pathway / Metabolic

## Description
Cardiolipin (CL) is an important component of the inner mitochondrial membrane where it constitutes about 20% of the total lipid composition. It is essential for the optimal function of numerous enzymes that are involved in mitochondrial energy metabolism (Wikipedia). Cardiolipin biosynthesis occurs mainly in the mitochondria, but there also exists an alternative synthesis route for CDP-diacylglycerol that takes place in the endoplasmic reticulum. This second route may supplement this pathway. All membrane-localized enzymes are coloured dark green in the image. First, dihydroxyacetone phosphate (or glycerone phosphate) from glycolysis is used by the cytosolic enzyme glycerol-3-phosphate dehydrogenase [NAD(+)] to synthesize sn-glycerol 3-phosphate. Second, the mitochondrial outer membrane enzyme glycerol-3-phosphate acyltransferase esterifies an acyl-group to the sn-1 position of sn-glycerol 3-phosphate to form 1-acyl-sn-glycerol 3-phosphate (lysophosphatidic acid or LPA). Third, the enzyme 1-acyl-sn-glycerol-3-phosphate acyltransferase converts LPA into phosphatidic acid (PA or 1,2-diacyl-sn-glycerol 3-phosphate) by esterifying an acyl-group to the sn-2 position of the glycerol backbone. PA is then transferred to the inner mitochondrial membrane to continue cardiolipin synthesis. Fourth, magnesium-dependent phosphatidate cytidylyltransferase catalyzes the conversion of PA into CDP-diacylglycerol. Fifth, CDP-diacylglycerol--glycerol-3-phosphate 3-phosphatidyltransferase synthesizes phosphatidylglycerophosphate (PGP). Sixth, phosphatidylglycerophosphatase and protein-tyrosine phosphatase dephosphorylates PGP to form phosphatidylglycerol (PG). Last, cardiolipin synthase catalyzes the synthesis of cardiolipin by transferring a phosphatidyl group from a second CDP-diacylglycerol to PG. It requires a divalent metal cation cofactor.

## Proteins
Glycerol-3-phosphate dehydrogenase [NAD(+)], cytoplasmic (Gpd1, P13707); Glycerol-3-phosphate dehydrogenase [NAD(+)], cytoplasmic (Gpd1, Q5DTS5); 1-Acyl-sn-glycerol-3-phosphate acyltransferase epsilon (Agpat5, Q9D1E8); 1-acyl-sn-glycerol-3-phosphate acyltransferase epsilon (Agpat5, Q8CGN6); Phosphatidate cytidylyltransferase 2 (Cds2, Q99L43); Phosphatidate cytidylyltransferase 2 (Cds2, Q6NSU1); CDP-diacylglycerol--glycerol-3-phosphate 3-phosphatidyltransferase, mitochondrial (Pgs1, Q8BHF7); CDP-diacylglycerol--glycerol-3-phosphate 3-phosphatidyltransferase, mitochondrial (Pgs1, Q8R4R7); Phosphatidylglycerophosphatase and protein-tyrosine phosphatase 1 (Ptpmt1, Q66GT5); Phosphatidylglycerophosphatase and protein-tyrosine phosphatase 1 (Ptpmt1, Q9D622); Glycerol-3-phosphate acyltransferase; Cardiolipin synthase

## Genes in the diagram
Gpam, Crls1

## Metabolites
Coenzyme A; Cytidine monophosphate; Cytidine triphosphate; Decanoyl-CoA; Dihydroxyacetone phosphate; Glycerol 3-phosphate; Hydrogen Ion; LysoPA(8:0/0:0); NAD; NADH; Octanoyl-CoA; PA(8:0/10:0); PG(16:0/16:0); Phosphate; Pyrophosphate; Water

## Reactions among these elements
1. Dihydroxyacetone phosphate + NADH => Glycerol 3-phosphate + NAD; catalysed by Glycerol-3-phosphate dehydrogenase [NAD(+)], cytoplasmic (Gpd1)
2. Octanoyl-CoA + Glycerol 3-phosphate => Coenzyme A + LysoPA(8:0/0:0); catalysed by Glycerol-3-phosphate acyltransferase (Gpam)

## References
PMID 3027100, PMID 3755721, PMID 3015943, PMID 1721057, PMID 16682971, PMID 16141072